modelSCE_Humantransferin (edkerk/pcSecYeastSpecies): Reactions with no subsystem (part 26 of 128)
Organism: Saccharomyces cerevisiae S288C
21260 reactions and 874 genes.

- 10 oxygen + 20 glutathione + YCR083W_DSB_misf -> 10 glutathione disulfide + 10 hydrogen peroxide + YCR083W_DSB_misf2 in the endoplasmic reticulum. YCR083W DSB cycle accumulation sec pdi1p ero1p complex, no gene assigned.
- 30 H2O + 30 ATP + YCR083W_DSB_misf2 -> 30 H+ + 30 phosphate + 30 ADP + YCR083W_DSB_misfolding_acc in the endoplasmic reticulum. YCR083W DSB cycle accumulation sec acc kar2p complex, no gene assigned.
- H2O + GTP + YCR083W_DSB -> H+ + phosphate + GDP + YCR083W_DSB_COP_coated in the endoplasmic reticulum. YCR083W_DSB_s_COPII_normal_ERGL1A_sec_Sec12p_Sar1p_Sec23p_Sec24p_Erv29p_Bet1p_Bos1p_complex Pre budding complex forming for soluble proteins, no gene assigned.
- PDI-ox + YDR044W_Kar2ATPcplx -> PDI + YDR044W_DSB in the endoplasmic reticulum. YDR044W_DSB_PDI_II_PDI1_ERV2_Ero1p_complex Formation of folding complex with Kar2ATP and disulfide bond formation, no gene assigned.
- 8 H2O + 8 ATP + YDR044W_DSB -> 8 H+ + 8 phosphate + 8 ADP + YDR044W_DSB_misf in the endoplasmic reticulum. YDR044W DSB ERAD misfold sec Kar2p complex, no gene assigned.
- 2 glutathione + YDR044W_DSB_misf -> 2 H+ + glutathione disulfide + YDR044W_DSB_misf_G1 in the endoplasmic reticulum. YDR044W DSB ERAD2A sec Pdi1p complex, no gene assigned.
- YDR044W_DSB_misf_G1 -> YDR044W_DSB_misf_G2 in the endoplasmic reticulum. YDR044W_DSB_ER no real function3, no gene assigned.
- YDR044W_DSB_misf_G2 -> YDR044W_DSB_misf_G3 in the endoplasmic reticulum. YDR044W_DSB_ER no real function4, no gene assigned.
- YDR044W_DSB_misf_G3 -> YDR044W_DSB_misf_G4 in the endoplasmic reticulum. YDR044W DSB GPImisfoldII, no gene assigned.
- YDR044W_DSB_misf_G4 -> YDR044W_DSB_misf_G5 in the endoplasmic reticulum. YDR044W_DSB_Survaliancecplx formation of misfoled protein_Yos9p_Hrd3p_Hrd1p_Usa1p_Der1p, no gene assigned.
- 10 oxygen + 20 glutathione + YDR044W_DSB_misf -> 10 glutathione disulfide + 10 hydrogen peroxide + YDR044W_DSB_misf2 in the endoplasmic reticulum. YDR044W DSB cycle accumulation sec pdi1p ero1p complex, no gene assigned.
- 80 H2O + 80 ATP + YDR044W_DSB_misf2 -> 80 H+ + 80 phosphate + 80 ADP + YDR044W_DSB_misfolding_acc in the endoplasmic reticulum. YDR044W DSB cycle accumulation sec acc kar2p complex, no gene assigned.
- H2O + GTP + YDR044W_DSB -> H+ + phosphate + GDP + YDR044W_DSB_COP_coated in the endoplasmic reticulum. YDR044W_DSB_s_COPII_normal_ERGL1A_sec_Sec12p_Sar1p_Sec23p_Sec24p_Erv29p_Bet1p_Bos1p_complex Pre budding complex forming for soluble proteins, no gene assigned.
- PDI-ox + YDR353W_Kar2ATPcplx -> PDI + YDR353W_DSB in the endoplasmic reticulum. YDR353W_DSB_PDI_II_PDI1_ERV2_Ero1p_complex Formation of folding complex with Kar2ATP and disulfide bond formation, no gene assigned.
- 8 H2O + 8 ATP + YDR353W_DSB -> 8 H+ + 8 phosphate + 8 ADP + YDR353W_DSB_misf in the endoplasmic reticulum. YDR353W DSB ERAD misfold sec Kar2p complex, no gene assigned.
- 2 glutathione + YDR353W_DSB_misf -> 2 H+ + glutathione disulfide + YDR353W_DSB_misf_G1 in the endoplasmic reticulum. YDR353W DSB ERAD2A sec Pdi1p complex, no gene assigned.
- YDR353W_DSB_misf_G1 -> YDR353W_DSB_misf_G2 in the endoplasmic reticulum. YDR353W_DSB_ER no real function3, no gene assigned.
- YDR353W_DSB_misf_G2 -> YDR353W_DSB_misf_G3 in the endoplasmic reticulum. YDR353W_DSB_ER no real function4, no gene assigned.
- YDR353W_DSB_misf_G3 -> YDR353W_DSB_misf_G4 in the endoplasmic reticulum. YDR353W DSB GPImisfoldII, no gene assigned.
- YDR353W_DSB_misf_G4 -> YDR353W_DSB_misf_G5 in the endoplasmic reticulum. YDR353W_DSB_Survaliancecplx formation of misfoled protein_Yos9p_Hrd3p_Hrd1p_Usa1p_Der1p, no gene assigned.
- 10 oxygen + 20 glutathione + YDR353W_DSB_misf -> 10 glutathione disulfide + 10 hydrogen peroxide + YDR353W_DSB_misf2 in the endoplasmic reticulum. YDR353W DSB cycle accumulation sec pdi1p ero1p complex, no gene assigned.
- 80 H2O + 80 ATP + YDR353W_DSB_misf2 -> 80 H+ + 80 phosphate + 80 ADP + YDR353W_DSB_misfolding_acc in the endoplasmic reticulum. YDR353W DSB cycle accumulation sec acc kar2p complex, no gene assigned.
- H2O + GTP + YDR353W_DSB -> H+ + phosphate + GDP + YDR353W_DSB_COP_coated in the endoplasmic reticulum. YDR353W_DSB_s_COPII_normal_ERGL1A_sec_Sec12p_Sar1p_Sec23p_Sec24p_Erv29p_Bet1p_Bos1p_complex Pre budding complex forming for soluble proteins, no gene assigned.
- 2 PDI-ox + YDR453C_Kar2ATPcplx -> 2 PDI + YDR453C_DSB in the endoplasmic reticulum. YDR453C_DSB_PDI_II_PDI1_ERV2_Ero1p_complex Formation of folding complex with Kar2ATP and disulfide bond formation, no gene assigned.
- 5 H2O + 5 ATP + YDR453C_DSB -> 5 H+ + 5 phosphate + 5 ADP + YDR453C_DSB_misf in the endoplasmic reticulum. YDR453C DSB ERAD misfold sec Kar2p complex, no gene assigned.
- 4 glutathione + YDR453C_DSB_misf -> 4 H+ + 2 glutathione disulfide + YDR453C_DSB_misf_G1 in the endoplasmic reticulum. YDR453C DSB ERAD2A sec Pdi1p complex, no gene assigned.
- YDR453C_DSB_misf_G1 -> YDR453C_DSB_misf_G2 in the endoplasmic reticulum. YDR453C_DSB_ER no real function3, no gene assigned.
- YDR453C_DSB_misf_G2 -> YDR453C_DSB_misf_G3 in the endoplasmic reticulum. YDR453C_DSB_ER no real function4, no gene assigned.
- YDR453C_DSB_misf_G3 -> YDR453C_DSB_misf_G4 in the endoplasmic reticulum. YDR453C DSB GPImisfoldII, no gene assigned.
- YDR453C_DSB_misf_G4 -> YDR453C_DSB_misf_G5 in the endoplasmic reticulum. YDR453C_DSB_Survaliancecplx formation of misfoled protein_Yos9p_Hrd3p_Hrd1p_Usa1p_Der1p, no gene assigned.
- 20 oxygen + 40 glutathione + YDR453C_DSB_misf -> 20 glutathione disulfide + 20 hydrogen peroxide + YDR453C_DSB_misf2 in the endoplasmic reticulum. YDR453C DSB cycle accumulation sec pdi1p ero1p complex, no gene assigned.
- 50 H2O + 50 ATP + YDR453C_DSB_misf2 -> 50 H+ + 50 phosphate + 50 ADP + YDR453C_DSB_misfolding_acc in the endoplasmic reticulum. YDR453C DSB cycle accumulation sec acc kar2p complex, no gene assigned.
- H2O + GTP + YDR453C_DSB -> H+ + phosphate + GDP + YDR453C_DSB_COP_coated in the endoplasmic reticulum. YDR453C_DSB_s_COPII_normal_ERGL1A_sec_Sec12p_Sar1p_Sec23p_Sec24p_Erv29p_Bet1p_Bos1p_complex Pre budding complex forming for soluble proteins, no gene assigned.
- PDI-ox + YDR513W_Kar2ATPcplx -> PDI + YDR513W_DSB in the endoplasmic reticulum. YDR513W_DSB_PDI_II_PDI1_ERV2_Ero1p_complex Formation of folding complex with Kar2ATP and disulfide bond formation, no gene assigned.
- 4 H2O + 4 ATP + YDR513W_DSB -> 4 H+ + 4 phosphate + 4 ADP + YDR513W_DSB_misf in the endoplasmic reticulum. YDR513W DSB ERAD misfold sec Kar2p complex, no gene assigned.
- 2 glutathione + YDR513W_DSB_misf -> 2 H+ + glutathione disulfide + YDR513W_DSB_misf_G1 in the endoplasmic reticulum. YDR513W DSB ERAD2A sec Pdi1p complex, no gene assigned.
- YDR513W_DSB_misf_G1 -> YDR513W_DSB_misf_G2 in the endoplasmic reticulum. YDR513W_DSB_ER no real function3, no gene assigned.
- YDR513W_DSB_misf_G2 -> YDR513W_DSB_misf_G3 in the endoplasmic reticulum. YDR513W_DSB_ER no real function4, no gene assigned.
- YDR513W_DSB_misf_G3 -> YDR513W_DSB_misf_G4 in the endoplasmic reticulum. YDR513W DSB GPImisfoldII, no gene assigned.
- YDR513W_DSB_misf_G4 -> YDR513W_DSB_misf_G5 in the endoplasmic reticulum. YDR513W_DSB_Survaliancecplx formation of misfoled protein_Yos9p_Hrd3p_Hrd1p_Usa1p_Der1p, no gene assigned.
- 10 oxygen + 20 glutathione + YDR513W_DSB_misf -> 10 glutathione disulfide + 10 hydrogen peroxide + YDR513W_DSB_misf2 in the endoplasmic reticulum. YDR513W DSB cycle accumulation sec pdi1p ero1p complex, no gene assigned.
- 40 H2O + 40 ATP + YDR513W_DSB_misf2 -> 40 H+ + 40 phosphate + 40 ADP + YDR513W_DSB_misfolding_acc in the endoplasmic reticulum. YDR513W DSB cycle accumulation sec acc kar2p complex, no gene assigned.
- H2O + GTP + YDR513W_DSB -> H+ + phosphate + GDP + YDR513W_DSB_COP_coated in the endoplasmic reticulum. YDR513W_DSB_s_COPII_normal_ERGL1A_sec_Sec12p_Sar1p_Sec23p_Sec24p_Erv29p_Bet1p_Bos1p_complex Pre budding complex forming for soluble proteins, no gene assigned.
- PDI-ox + YEL024W_Kar2ATPcplx -> PDI + YEL024W_DSB in the endoplasmic reticulum. YEL024W_DSB_PDI_II_PDI1_ERV2_Ero1p_complex Formation of folding complex with Kar2ATP and disulfide bond formation, no gene assigned.
- 5 H2O + 5 ATP + YEL024W_DSB -> 5 H+ + 5 phosphate + 5 ADP + YEL024W_DSB_misf in the endoplasmic reticulum. YEL024W DSB ERAD misfold sec Kar2p complex, no gene assigned.
- 2 glutathione + YEL024W_DSB_misf -> 2 H+ + glutathione disulfide + YEL024W_DSB_misf_G1 in the endoplasmic reticulum. YEL024W DSB ERAD2A sec Pdi1p complex, no gene assigned.
- YEL024W_DSB_misf_G1 -> YEL024W_DSB_misf_G2 in the endoplasmic reticulum. YEL024W_DSB_ER no real function3, no gene assigned.
- YEL024W_DSB_misf_G2 -> YEL024W_DSB_misf_G3 in the endoplasmic reticulum. YEL024W_DSB_ER no real function4, no gene assigned.
- YEL024W_DSB_misf_G3 -> YEL024W_DSB_misf_G4 in the endoplasmic reticulum. YEL024W DSB GPImisfoldII, no gene assigned.
- YEL024W_DSB_misf_G4 -> YEL024W_DSB_misf_G5 in the endoplasmic reticulum. YEL024W_DSB_Survaliancecplx formation of misfoled protein_Yos9p_Hrd3p_Hrd1p_Usa1p_Der1p, no gene assigned.
- 10 oxygen + 20 glutathione + YEL024W_DSB_misf -> 10 glutathione disulfide + 10 hydrogen peroxide + YEL024W_DSB_misf2 in the endoplasmic reticulum. YEL024W DSB cycle accumulation sec pdi1p ero1p complex, no gene assigned.
- 50 H2O + 50 ATP + YEL024W_DSB_misf2 -> 50 H+ + 50 phosphate + 50 ADP + YEL024W_DSB_misfolding_acc in the endoplasmic reticulum. YEL024W DSB cycle accumulation sec acc kar2p complex, no gene assigned.
- H2O + GTP + YEL024W_DSB -> H+ + phosphate + GDP + YEL024W_DSB_COP_coated in the endoplasmic reticulum. YEL024W_DSB_s_COPII_normal_ERGL1A_sec_Sec12p_Sar1p_Sec23p_Sec24p_Erv29p_Bet1p_Bos1p_complex Pre budding complex forming for soluble proteins, no gene assigned.
- PDI-ox + YER070W_Kar2ATPcplx -> PDI + YER070W_DSB in the endoplasmic reticulum. YER070W_DSB_PDI_II_PDI1_ERV2_Ero1p_complex Formation of folding complex with Kar2ATP and disulfide bond formation, no gene assigned.
- 22 H2O + 22 ATP + YER070W_DSB -> 22 H+ + 22 phosphate + 22 ADP + YER070W_DSB_misf in the endoplasmic reticulum. YER070W DSB ERAD misfold sec Kar2p complex, no gene assigned.
- 2 glutathione + YER070W_DSB_misf -> 2 H+ + glutathione disulfide + YER070W_DSB_misf_G1 in the endoplasmic reticulum. YER070W DSB ERAD2A sec Pdi1p complex, no gene assigned.
- YER070W_DSB_misf_G1 -> YER070W_DSB_misf_G2 in the endoplasmic reticulum. YER070W_DSB_ER no real function3, no gene assigned.
- YER070W_DSB_misf_G2 -> YER070W_DSB_misf_G3 in the endoplasmic reticulum. YER070W_DSB_ER no real function4, no gene assigned.
- YER070W_DSB_misf_G3 -> YER070W_DSB_misf_G4 in the endoplasmic reticulum. YER070W DSB GPImisfoldII, no gene assigned.
- YER070W_DSB_misf_G4 -> YER070W_DSB_misf_G5 in the endoplasmic reticulum. YER070W_DSB_Survaliancecplx formation of misfoled protein_Yos9p_Hrd3p_Hrd1p_Usa1p_Der1p, no gene assigned.
- 10 oxygen + 20 glutathione + YER070W_DSB_misf -> 10 glutathione disulfide + 10 hydrogen peroxide + YER070W_DSB_misf2 in the endoplasmic reticulum. YER070W DSB cycle accumulation sec pdi1p ero1p complex, no gene assigned.
- 220 H2O + 220 ATP + YER070W_DSB_misf2 -> 220 H+ + 220 phosphate + 220 ADP + YER070W_DSB_misfolding_acc in the endoplasmic reticulum. YER070W DSB cycle accumulation sec acc kar2p complex, no gene assigned.
- H2O + GTP + YER070W_DSB -> H+ + phosphate + GDP + YER070W_DSB_COP_coated in the endoplasmic reticulum. YER070W_DSB_s_COPII_normal_ERGL1A_sec_Sec12p_Sar1p_Sec23p_Sec24p_Erv29p_Bet1p_Bos1p_complex Pre budding complex forming for soluble proteins, no gene assigned.
- PDI-ox + YFL018C_Kar2ATPcplx -> PDI + YFL018C_DSB in the endoplasmic reticulum. YFL018C_DSB_PDI_II_PDI1_ERV2_Ero1p_complex Formation of folding complex with Kar2ATP and disulfide bond formation, no gene assigned.
- 13 H2O + 13 ATP + YFL018C_DSB -> 13 H+ + 13 phosphate + 13 ADP + YFL018C_DSB_misf in the endoplasmic reticulum. YFL018C DSB ERAD misfold sec Kar2p complex, no gene assigned.
- 2 glutathione + YFL018C_DSB_misf -> 2 H+ + glutathione disulfide + YFL018C_DSB_misf_G1 in the endoplasmic reticulum. YFL018C DSB ERAD2A sec Pdi1p complex, no gene assigned.
- YFL018C_DSB_misf_G1 -> YFL018C_DSB_misf_G2 in the endoplasmic reticulum. YFL018C_DSB_ER no real function3, no gene assigned.
- YFL018C_DSB_misf_G2 -> YFL018C_DSB_misf_G3 in the endoplasmic reticulum. YFL018C_DSB_ER no real function4, no gene assigned.
- YFL018C_DSB_misf_G3 -> YFL018C_DSB_misf_G4 in the endoplasmic reticulum. YFL018C DSB GPImisfoldII, no gene assigned.
- YFL018C_DSB_misf_G4 -> YFL018C_DSB_misf_G5 in the endoplasmic reticulum. YFL018C_DSB_Survaliancecplx formation of misfoled protein_Yos9p_Hrd3p_Hrd1p_Usa1p_Der1p, no gene assigned.
- 10 oxygen + 20 glutathione + YFL018C_DSB_misf -> 10 glutathione disulfide + 10 hydrogen peroxide + YFL018C_DSB_misf2 in the endoplasmic reticulum. YFL018C DSB cycle accumulation sec pdi1p ero1p complex, no gene assigned.
- 130 H2O + 130 ATP + YFL018C_DSB_misf2 -> 130 H+ + 130 phosphate + 130 ADP + YFL018C_DSB_misfolding_acc in the endoplasmic reticulum. YFL018C DSB cycle accumulation sec acc kar2p complex, no gene assigned.
- H2O + GTP + YFL018C_DSB -> H+ + phosphate + GDP + YFL018C_DSB_COP_coated in the endoplasmic reticulum. YFL018C_DSB_s_COPII_normal_ERGL1A_sec_Sec12p_Sar1p_Sec23p_Sec24p_Erv29p_Bet1p_Bos1p_complex Pre budding complex forming for soluble proteins, no gene assigned.
- PDI-ox + YGR209C_Kar2ATPcplx -> PDI + YGR209C_DSB in the endoplasmic reticulum. YGR209C_DSB_PDI_II_PDI1_ERV2_Ero1p_complex Formation of folding complex with Kar2ATP and disulfide bond formation, no gene assigned.
- 3 H2O + 3 ATP + YGR209C_DSB -> 3 H+ + 3 phosphate + 3 ADP + YGR209C_DSB_misf in the endoplasmic reticulum. YGR209C DSB ERAD misfold sec Kar2p complex, no gene assigned.
- 2 glutathione + YGR209C_DSB_misf -> 2 H+ + glutathione disulfide + YGR209C_DSB_misf_G1 in the endoplasmic reticulum. YGR209C DSB ERAD2A sec Pdi1p complex, no gene assigned.
- YGR209C_DSB_misf_G1 -> YGR209C_DSB_misf_G2 in the endoplasmic reticulum. YGR209C_DSB_ER no real function3, no gene assigned.
- YGR209C_DSB_misf_G2 -> YGR209C_DSB_misf_G3 in the endoplasmic reticulum. YGR209C_DSB_ER no real function4, no gene assigned.
- YGR209C_DSB_misf_G3 -> YGR209C_DSB_misf_G4 in the endoplasmic reticulum. YGR209C DSB GPImisfoldII, no gene assigned.
- YGR209C_DSB_misf_G4 -> YGR209C_DSB_misf_G5 in the endoplasmic reticulum. YGR209C_DSB_Survaliancecplx formation of misfoled protein_Yos9p_Hrd3p_Hrd1p_Usa1p_Der1p, no gene assigned.
- 10 oxygen + 20 glutathione + YGR209C_DSB_misf -> 10 glutathione disulfide + 10 hydrogen peroxide + YGR209C_DSB_misf2 in the endoplasmic reticulum. YGR209C DSB cycle accumulation sec pdi1p ero1p complex, no gene assigned.
- 30 H2O + 30 ATP + YGR209C_DSB_misf2 -> 30 H+ + 30 phosphate + 30 ADP + YGR209C_DSB_misfolding_acc in the endoplasmic reticulum. YGR209C DSB cycle accumulation sec acc kar2p complex, no gene assigned.
- H2O + GTP + YGR209C_DSB -> H+ + phosphate + GDP + YGR209C_DSB_COP_coated in the endoplasmic reticulum. YGR209C_DSB_s_COPII_normal_ERGL1A_sec_Sec12p_Sar1p_Sec23p_Sec24p_Erv29p_Bet1p_Bos1p_complex Pre budding complex forming for soluble proteins, no gene assigned.
- PDI-ox + YHR106W_Kar2ATPcplx -> PDI + YHR106W_DSB in the endoplasmic reticulum. YHR106W_DSB_PDI_II_PDI1_ERV2_Ero1p_complex Formation of folding complex with Kar2ATP and disulfide bond formation, no gene assigned.
- 9 H2O + 9 ATP + YHR106W_DSB -> 9 H+ + 9 phosphate + 9 ADP + YHR106W_DSB_misf in the endoplasmic reticulum. YHR106W DSB ERAD misfold sec Kar2p complex, no gene assigned.
- 2 glutathione + YHR106W_DSB_misf -> 2 H+ + glutathione disulfide + YHR106W_DSB_misf_G1 in the endoplasmic reticulum. YHR106W DSB ERAD2A sec Pdi1p complex, no gene assigned.
- YHR106W_DSB_misf_G1 -> YHR106W_DSB_misf_G2 in the endoplasmic reticulum. YHR106W_DSB_ER no real function3, no gene assigned.
- YHR106W_DSB_misf_G2 -> YHR106W_DSB_misf_G3 in the endoplasmic reticulum. YHR106W_DSB_ER no real function4, no gene assigned.
- YHR106W_DSB_misf_G3 -> YHR106W_DSB_misf_G4 in the endoplasmic reticulum. YHR106W DSB GPImisfoldII, no gene assigned.
- YHR106W_DSB_misf_G4 -> YHR106W_DSB_misf_G5 in the endoplasmic reticulum. YHR106W_DSB_Survaliancecplx formation of misfoled protein_Yos9p_Hrd3p_Hrd1p_Usa1p_Der1p, no gene assigned.
- 10 oxygen + 20 glutathione + YHR106W_DSB_misf -> 10 glutathione disulfide + 10 hydrogen peroxide + YHR106W_DSB_misf2 in the endoplasmic reticulum. YHR106W DSB cycle accumulation sec pdi1p ero1p complex, no gene assigned.
- 90 H2O + 90 ATP + YHR106W_DSB_misf2 -> 90 H+ + 90 phosphate + 90 ADP + YHR106W_DSB_misfolding_acc in the endoplasmic reticulum. YHR106W DSB cycle accumulation sec acc kar2p complex, no gene assigned.
- H2O + GTP + YHR106W_DSB -> H+ + phosphate + GDP + YHR106W_DSB_COP_coated in the endoplasmic reticulum. YHR106W_DSB_s_COPII_normal_ERGL1A_sec_Sec12p_Sar1p_Sec23p_Sec24p_Erv29p_Bet1p_Bos1p_complex Pre budding complex forming for soluble proteins, no gene assigned.
- PDI-ox + YIL010W_Kar2ATPcplx -> PDI + YIL010W_DSB in the endoplasmic reticulum. YIL010W_DSB_PDI_II_PDI1_ERV2_Ero1p_complex Formation of folding complex with Kar2ATP and disulfide bond formation, no gene assigned.
- 5 H2O + 5 ATP + YIL010W_DSB -> 5 H+ + 5 phosphate + 5 ADP + YIL010W_DSB_misf in the endoplasmic reticulum. YIL010W DSB ERAD misfold sec Kar2p complex, no gene assigned.
- 2 glutathione + YIL010W_DSB_misf -> 2 H+ + glutathione disulfide + YIL010W_DSB_misf_G1 in the endoplasmic reticulum. YIL010W DSB ERAD2A sec Pdi1p complex, no gene assigned.
- YIL010W_DSB_misf_G1 -> YIL010W_DSB_misf_G2 in the endoplasmic reticulum. YIL010W_DSB_ER no real function3, no gene assigned.
- YIL010W_DSB_misf_G2 -> YIL010W_DSB_misf_G3 in the endoplasmic reticulum. YIL010W_DSB_ER no real function4, no gene assigned.
- YIL010W_DSB_misf_G3 -> YIL010W_DSB_misf_G4 in the endoplasmic reticulum. YIL010W DSB GPImisfoldII, no gene assigned.
- YIL010W_DSB_misf_G4 -> YIL010W_DSB_misf_G5 in the endoplasmic reticulum. YIL010W_DSB_Survaliancecplx formation of misfoled protein_Yos9p_Hrd3p_Hrd1p_Usa1p_Der1p, no gene assigned.
- 10 oxygen + 20 glutathione + YIL010W_DSB_misf -> 10 glutathione disulfide + 10 hydrogen peroxide + YIL010W_DSB_misf2 in the endoplasmic reticulum. YIL010W DSB cycle accumulation sec pdi1p ero1p complex, no gene assigned.
- 50 H2O + 50 ATP + YIL010W_DSB_misf2 -> 50 H+ + 50 phosphate + 50 ADP + YIL010W_DSB_misfolding_acc in the endoplasmic reticulum. YIL010W DSB cycle accumulation sec acc kar2p complex, no gene assigned.
- H2O + GTP + YIL010W_DSB -> H+ + phosphate + GDP + YIL010W_DSB_COP_coated in the endoplasmic reticulum. YIL010W_DSB_s_COPII_normal_ERGL1A_sec_Sec12p_Sar1p_Sec23p_Sec24p_Erv29p_Bet1p_Bos1p_complex Pre budding complex forming for soluble proteins, no gene assigned.
- PDI-ox + YIL066C_Kar2ATPcplx -> PDI + YIL066C_DSB in the endoplasmic reticulum. YIL066C_DSB_PDI_II_PDI1_ERV2_Ero1p_complex Formation of folding complex with Kar2ATP and disulfide bond formation, no gene assigned.
- 22 H2O + 22 ATP + YIL066C_DSB -> 22 H+ + 22 phosphate + 22 ADP + YIL066C_DSB_misf in the endoplasmic reticulum. YIL066C DSB ERAD misfold sec Kar2p complex, no gene assigned.
- 2 glutathione + YIL066C_DSB_misf -> 2 H+ + glutathione disulfide + YIL066C_DSB_misf_G1 in the endoplasmic reticulum. YIL066C DSB ERAD2A sec Pdi1p complex, no gene assigned.
- YIL066C_DSB_misf_G1 -> YIL066C_DSB_misf_G2 in the endoplasmic reticulum. YIL066C_DSB_ER no real function3, no gene assigned.
- YIL066C_DSB_misf_G2 -> YIL066C_DSB_misf_G3 in the endoplasmic reticulum. YIL066C_DSB_ER no real function4, no gene assigned.
- YIL066C_DSB_misf_G3 -> YIL066C_DSB_misf_G4 in the endoplasmic reticulum. YIL066C DSB GPImisfoldII, no gene assigned.
- YIL066C_DSB_misf_G4 -> YIL066C_DSB_misf_G5 in the endoplasmic reticulum. YIL066C_DSB_Survaliancecplx formation of misfoled protein_Yos9p_Hrd3p_Hrd1p_Usa1p_Der1p, no gene assigned.
- 10 oxygen + 20 glutathione + YIL066C_DSB_misf -> 10 glutathione disulfide + 10 hydrogen peroxide + YIL066C_DSB_misf2 in the endoplasmic reticulum. YIL066C DSB cycle accumulation sec pdi1p ero1p complex, no gene assigned.
- 220 H2O + 220 ATP + YIL066C_DSB_misf2 -> 220 H+ + 220 phosphate + 220 ADP + YIL066C_DSB_misfolding_acc in the endoplasmic reticulum. YIL066C DSB cycle accumulation sec acc kar2p complex, no gene assigned.
- H2O + GTP + YIL066C_DSB -> H+ + phosphate + GDP + YIL066C_DSB_COP_coated in the endoplasmic reticulum. YIL066C_DSB_s_COPII_normal_ERGL1A_sec_Sec12p_Sar1p_Sec23p_Sec24p_Erv29p_Bet1p_Bos1p_complex Pre budding complex forming for soluble proteins, no gene assigned.
- 2 PDI-ox + YIR037W_Kar2ATPcplx -> 2 PDI + YIR037W_DSB in the endoplasmic reticulum. YIR037W_DSB_PDI_II_PDI1_ERV2_Ero1p_complex Formation of folding complex with Kar2ATP and disulfide bond formation, no gene assigned.
- 4 H2O + 4 ATP + YIR037W_DSB -> 4 H+ + 4 phosphate + 4 ADP + YIR037W_DSB_misf in the endoplasmic reticulum. YIR037W DSB ERAD misfold sec Kar2p complex, no gene assigned.
- 4 glutathione + YIR037W_DSB_misf -> 4 H+ + 2 glutathione disulfide + YIR037W_DSB_misf_G1 in the endoplasmic reticulum. YIR037W DSB ERAD2A sec Pdi1p complex, no gene assigned.
- YIR037W_DSB_misf_G1 -> YIR037W_DSB_misf_G2 in the endoplasmic reticulum. YIR037W_DSB_ER no real function3, no gene assigned.
- YIR037W_DSB_misf_G2 -> YIR037W_DSB_misf_G3 in the endoplasmic reticulum. YIR037W_DSB_ER no real function4, no gene assigned.
- YIR037W_DSB_misf_G3 -> YIR037W_DSB_misf_G4 in the endoplasmic reticulum. YIR037W DSB GPImisfoldII, no gene assigned.
- YIR037W_DSB_misf_G4 -> YIR037W_DSB_misf_G5 in the endoplasmic reticulum. YIR037W_DSB_Survaliancecplx formation of misfoled protein_Yos9p_Hrd3p_Hrd1p_Usa1p_Der1p, no gene assigned.
- 20 oxygen + 40 glutathione + YIR037W_DSB_misf -> 20 glutathione disulfide + 20 hydrogen peroxide + YIR037W_DSB_misf2 in the endoplasmic reticulum. YIR037W DSB cycle accumulation sec pdi1p ero1p complex, no gene assigned.
- 40 H2O + 40 ATP + YIR037W_DSB_misf2 -> 40 H+ + 40 phosphate + 40 ADP + YIR037W_DSB_misfolding_acc in the endoplasmic reticulum. YIR037W DSB cycle accumulation sec acc kar2p complex, no gene assigned.
- H2O + GTP + YIR037W_DSB -> H+ + phosphate + GDP + YIR037W_DSB_COP_coated in the endoplasmic reticulum. YIR037W_DSB_s_COPII_normal_ERGL1A_sec_Sec12p_Sar1p_Sec23p_Sec24p_Erv29p_Bet1p_Bos1p_complex Pre budding complex forming for soluble proteins, no gene assigned.
- 2 PDI-ox + YJR104C_Kar2ATPcplx -> 2 PDI + YJR104C_DSB in the endoplasmic reticulum. YJR104C_DSB_PDI_II_PDI1_ERV2_Ero1p_complex Formation of folding complex with Kar2ATP and disulfide bond formation, no gene assigned.
- 4 H2O + 4 ATP + YJR104C_DSB -> 4 H+ + 4 phosphate + 4 ADP + YJR104C_DSB_misf in the endoplasmic reticulum. YJR104C DSB ERAD misfold sec Kar2p complex, no gene assigned.
- 4 glutathione + YJR104C_DSB_misf -> 4 H+ + 2 glutathione disulfide + YJR104C_DSB_misf_G1 in the endoplasmic reticulum. YJR104C DSB ERAD2A sec Pdi1p complex, no gene assigned.
- YJR104C_DSB_misf_G1 -> YJR104C_DSB_misf_G2 in the endoplasmic reticulum. YJR104C_DSB_ER no real function3, no gene assigned.
- YJR104C_DSB_misf_G2 -> YJR104C_DSB_misf_G3 in the endoplasmic reticulum. YJR104C_DSB_ER no real function4, no gene assigned.
- YJR104C_DSB_misf_G3 -> YJR104C_DSB_misf_G4 in the endoplasmic reticulum. YJR104C DSB GPImisfoldII, no gene assigned.
- YJR104C_DSB_misf_G4 -> YJR104C_DSB_misf_G5 in the endoplasmic reticulum. YJR104C_DSB_Survaliancecplx formation of misfoled protein_Yos9p_Hrd3p_Hrd1p_Usa1p_Der1p, no gene assigned.
- 20 oxygen + 40 glutathione + YJR104C_DSB_misf -> 20 glutathione disulfide + 20 hydrogen peroxide + YJR104C_DSB_misf2 in the endoplasmic reticulum. YJR104C DSB cycle accumulation sec pdi1p ero1p complex, no gene assigned.
- 40 H2O + 40 ATP + YJR104C_DSB_misf2 -> 40 H+ + 40 phosphate + 40 ADP + YJR104C_DSB_misfolding_acc in the endoplasmic reticulum. YJR104C DSB cycle accumulation sec acc kar2p complex, no gene assigned.
- H2O + GTP + YJR104C_DSB -> H+ + phosphate + GDP + YJR104C_DSB_COP_coated in the endoplasmic reticulum. YJR104C_DSB_s_COPII_normal_ERGL1A_sec_Sec12p_Sar1p_Sec23p_Sec24p_Erv29p_Bet1p_Bos1p_complex Pre budding complex forming for soluble proteins, no gene assigned.
- 2 PDI-ox + YJR131W_Kar2ATPcplx -> 2 PDI + YJR131W_DSB in the endoplasmic reticulum. YJR131W_DSB_PDI_II_PDI1_ERV2_Ero1p_complex Formation of folding complex with Kar2ATP and disulfide bond formation, no gene assigned.
- 3 Glucose(3)Mannose(9)GlucoseNAc(2)-PP-dolichol + YJR131W_DSB -> 3 dolichyl phosphate + YJR131W_DSB_G3M9 in the endoplasmic reticulum. YJR131W_DSB_ERNG_NG_OSTC_complex ER N-glycosylation, no gene assigned.
- 3 H2O + YJR131W_DSB_G3M9 -> 3 D-glucose + YJR131W_DSB_G2M9 in the endoplasmic reticulum. YJR131W_DSB_ERNG_FLI_NG_Cwh41p_complex ER Glycan trimming I, no gene assigned.
- 3 H2O + YJR131W_DSB_G2M9 -> 3 D-glucose + YJR131W_DSB_G1M9 in the endoplasmic reticulum. YJR131W_DSB_ERNG_FLII_NG_Rot2p_complex ER Glycan trimming II, no gene assigned.
- 3 H2O + YJR131W_DSB_G1M9 -> 3 D-glucose + YJR131W_DSB_M9 in the endoplasmic reticulum. YJR131W_DSB_ERNG_FLIII_NG_Rot2p_complex ER Glycan trimming III, no gene assigned.
- 3 H2O + YJR131W_DSB_M9 -> 3 D-mannose + YJR131W_DSB_M8 in the endoplasmic reticulum. YJR131W_DSB_ERNG_FLIV_NG_Mns1p_complex ER demanosylation I, no gene assigned.
- H2O + GTP + YJR131W_DSB_M8 -> H+ + phosphate + GDP + YJR131W_DSB_M8_COP_coated in the endoplasmic reticulum. YJR131W_DSB_M8_COPII_TransM_ERGL1B_sec_Sec12p_Sar1p_Sec23p_Sec24p_Bet1p_Bos1p_complex Pre budding complex forming for soluble proteins, no gene assigned.
- 14 H2O + 14 ATP + YJR131W_DSB_M9 -> 14 H+ + 14 phosphate + 14 ADP + YJR131W_DSB_M9_misf in the endoplasmic reticulum. YJR131W DSB M9 ERAD misfold sec Kar2p complex, no gene assigned.
- 4 glutathione + YJR131W_DSB_M9_misf -> 4 H+ + 2 glutathione disulfide + YJR131W_DSB_M9_misf_G1 in the endoplasmic reticulum. YJR131W DSB M9 ERAD2A sec Pdi1p complex, no gene assigned.
- 3 H2O + YJR131W_DSB_M9_misf_G1 -> 3 D-mannose + YJR131W_DSB_M9_misf_G2 in the endoplasmic reticulum. YJR131W_DSB_M9_ER demanosylation_s_ERAD3A_sec_Mns1p_complex, no gene assigned.
- 3 H2O + YJR131W_DSB_M9_misf_G2 -> 3 D-mannose + YJR131W_DSB_M9_misf_G3 in the endoplasmic reticulum. YJR131W_DSB_M9_ERNG_FL_NG_Htm1p_Pdi1P complex ER demanosylation, no gene assigned.
- YJR131W_DSB_M9_misf_G3 -> YJR131W_DSB_M9_misf_G4 in the endoplasmic reticulum. YJR131W DSB M9 GPImisfoldII, no gene assigned.
- YJR131W_DSB_M9_misf_G4 -> YJR131W_DSB_M9_misf_G5 in the endoplasmic reticulum. YJR131W DSB M9 sec Cue1p Ubc6p Ubc7p Hrd1p Hrd3p Der1p complex, no gene assigned.
- YJR131W_DSB_M9_misf_G4 -> YJR131W_DSB_M9_misf_G5 in the endoplasmic reticulum. YJR131W DSB M9 ERADM2 sec Cue1p Ubc6p Ubc7p Doa10p complex, no gene assigned.
- 20 oxygen + 40 glutathione + YJR131W_DSB_M9_misf -> 20 glutathione disulfide + 20 hydrogen peroxide + YJR131W_DSB_M9_misf2 in the endoplasmic reticulum. YJR131W DSB M9 cycle accumulation sec pdi1p ero1p complex, no gene assigned.
- 140 H2O + 140 ATP + YJR131W_DSB_M9_misf2 -> 140 H+ + 140 phosphate + 140 ADP + YJR131W_DSB_M9_misfolding_acc in the endoplasmic reticulum. YJR131W DSB M9 cycle accumulation sec acc kar2p complex, no gene assigned.
- 2 PDI-ox + YLR038C_Kar2ATPcplx -> 2 PDI + YLR038C_DSB in the endoplasmic reticulum. YLR038C_DSB_PDI_II_PDI1_ERV2_Ero1p_complex Formation of folding complex with Kar2ATP and disulfide bond formation, no gene assigned.
- 2 H2O + 2 ATP + YLR038C_DSB -> 2 H+ + 2 phosphate + 2 ADP + YLR038C_DSB_misf in the endoplasmic reticulum. YLR038C DSB ERAD misfold sec Kar2p complex, no gene assigned.
- 4 glutathione + YLR038C_DSB_misf -> 4 H+ + 2 glutathione disulfide + YLR038C_DSB_misf_G1 in the endoplasmic reticulum. YLR038C DSB ERAD2A sec Pdi1p complex, no gene assigned.
- YLR038C_DSB_misf_G1 -> YLR038C_DSB_misf_G2 in the endoplasmic reticulum. YLR038C_DSB_ER no real function3, no gene assigned.
- YLR038C_DSB_misf_G2 -> YLR038C_DSB_misf_G3 in the endoplasmic reticulum. YLR038C_DSB_ER no real function4, no gene assigned.
- YLR038C_DSB_misf_G3 -> YLR038C_DSB_misf_G4 in the endoplasmic reticulum. YLR038C DSB GPImisfoldII, no gene assigned.
- YLR038C_DSB_misf_G4 -> YLR038C_DSB_misf_G5 in the endoplasmic reticulum. YLR038C_DSB_Survaliancecplx formation of misfoled protein_Yos9p_Hrd3p_Hrd1p_Usa1p_Der1p, no gene assigned.
- 20 oxygen + 40 glutathione + YLR038C_DSB_misf -> 20 glutathione disulfide + 20 hydrogen peroxide + YLR038C_DSB_misf2 in the endoplasmic reticulum. YLR038C DSB cycle accumulation sec pdi1p ero1p complex, no gene assigned.
- 20 H2O + 20 ATP + YLR038C_DSB_misf2 -> 20 H+ + 20 phosphate + 20 ADP + YLR038C_DSB_misfolding_acc in the endoplasmic reticulum. YLR038C DSB cycle accumulation sec acc kar2p complex, no gene assigned.
- H2O + GTP + YLR038C_DSB -> H+ + phosphate + GDP + YLR038C_DSB_COP_coated in the endoplasmic reticulum. YLR038C_DSB_s_COPII_normal_ERGL1A_sec_Sec12p_Sar1p_Sec23p_Sec24p_Erv29p_Bet1p_Bos1p_complex Pre budding complex forming for soluble proteins, no gene assigned.
- PDI-ox + YLR043C_Kar2ATPcplx -> PDI + YLR043C_DSB in the endoplasmic reticulum. YLR043C_DSB_PDI_II_PDI1_ERV2_Ero1p_complex Formation of folding complex with Kar2ATP and disulfide bond formation, no gene assigned.
- 3 H2O + 3 ATP + YLR043C_DSB -> 3 H+ + 3 phosphate + 3 ADP + YLR043C_DSB_misf in the endoplasmic reticulum. YLR043C DSB ERAD misfold sec Kar2p complex, no gene assigned.
- 2 glutathione + YLR043C_DSB_misf -> 2 H+ + glutathione disulfide + YLR043C_DSB_misf_G1 in the endoplasmic reticulum. YLR043C DSB ERAD2A sec Pdi1p complex, no gene assigned.
- YLR043C_DSB_misf_G1 -> YLR043C_DSB_misf_G2 in the endoplasmic reticulum. YLR043C_DSB_ER no real function3, no gene assigned.
- YLR043C_DSB_misf_G2 -> YLR043C_DSB_misf_G3 in the endoplasmic reticulum. YLR043C_DSB_ER no real function4, no gene assigned.
- YLR043C_DSB_misf_G3 -> YLR043C_DSB_misf_G4 in the endoplasmic reticulum. YLR043C DSB GPImisfoldII, no gene assigned.
- YLR043C_DSB_misf_G4 -> YLR043C_DSB_misf_G5 in the endoplasmic reticulum. YLR043C_DSB_Survaliancecplx formation of misfoled protein_Yos9p_Hrd3p_Hrd1p_Usa1p_Der1p, no gene assigned.
- 10 oxygen + 20 glutathione + YLR043C_DSB_misf -> 10 glutathione disulfide + 10 hydrogen peroxide + YLR043C_DSB_misf2 in the endoplasmic reticulum. YLR043C DSB cycle accumulation sec pdi1p ero1p complex, no gene assigned.
- 30 H2O + 30 ATP + YLR043C_DSB_misf2 -> 30 H+ + 30 phosphate + 30 ADP + YLR043C_DSB_misfolding_acc in the endoplasmic reticulum. YLR043C DSB cycle accumulation sec acc kar2p complex, no gene assigned.
- H2O + GTP + YLR043C_DSB -> H+ + phosphate + GDP + YLR043C_DSB_COP_coated in the endoplasmic reticulum. YLR043C_DSB_s_COPII_normal_ERGL1A_sec_Sec12p_Sar1p_Sec23p_Sec24p_Erv29p_Bet1p_Bos1p_complex Pre budding complex forming for soluble proteins, no gene assigned.
- PDI-ox + YLR057W_Kar2ATPcplx -> PDI + YLR057W_DSB in the endoplasmic reticulum. YLR057W_DSB_PDI_II_PDI1_ERV2_Ero1p_complex Formation of folding complex with Kar2ATP and disulfide bond formation, no gene assigned.
- Glucose(3)Mannose(9)GlucoseNAc(2)-PP-dolichol + YLR057W_DSB -> dolichyl phosphate + YLR057W_DSB_G3M9 in the endoplasmic reticulum. YLR057W_DSB_ERNG_NG_OSTC_complex ER N-glycosylation, no gene assigned.
- H2O + YLR057W_DSB_G3M9 -> D-glucose + YLR057W_DSB_G2M9 in the endoplasmic reticulum. YLR057W_DSB_ERNG_FLI_NG_Cwh41p_complex ER Glycan trimming I, no gene assigned.
- H2O + YLR057W_DSB_G2M9 -> D-glucose + YLR057W_DSB_G1M9 in the endoplasmic reticulum. YLR057W_DSB_ERNG_FLII_NG_Rot2p_complex ER Glycan trimming II, no gene assigned.
- H2O + YLR057W_DSB_G1M9 -> D-glucose + YLR057W_DSB_M9 in the endoplasmic reticulum. YLR057W_DSB_ERNG_FLIII_NG_Rot2p_complex ER Glycan trimming III, no gene assigned.
- H2O + YLR057W_DSB_M9 -> D-mannose + YLR057W_DSB_M8 in the endoplasmic reticulum. YLR057W_DSB_ERNG_FLIV_NG_Mns1p_complex ER demanosylation I, no gene assigned.
- H2O + GTP + YLR057W_DSB_M8 -> H+ + phosphate + GDP + YLR057W_DSB_M8_COP_coated in the endoplasmic reticulum. YLR057W_DSB_M8_COPII_TransM_ERGL1B_sec_Sec12p_Sar1p_Sec23p_Sec24p_Bet1p_Bos1p_complex Pre budding complex forming for soluble proteins, no gene assigned.
- 21 H2O + 21 ATP + YLR057W_DSB_M9 -> 21 H+ + 21 phosphate + 21 ADP + YLR057W_DSB_M9_misf in the endoplasmic reticulum. YLR057W DSB M9 ERAD misfold sec Kar2p complex, no gene assigned.
- 2 glutathione + YLR057W_DSB_M9_misf -> 2 H+ + glutathione disulfide + YLR057W_DSB_M9_misf_G1 in the endoplasmic reticulum. YLR057W DSB M9 ERAD2A sec Pdi1p complex, no gene assigned.
- H2O + YLR057W_DSB_M9_misf_G1 -> D-mannose + YLR057W_DSB_M9_misf_G2 in the endoplasmic reticulum. YLR057W_DSB_M9_ER demanosylation_s_ERAD3A_sec_Mns1p_complex, no gene assigned.
- H2O + YLR057W_DSB_M9_misf_G2 -> D-mannose + YLR057W_DSB_M9_misf_G3 in the endoplasmic reticulum. YLR057W_DSB_M9_ERNG_FL_NG_Htm1p_Pdi1P complex ER demanosylation, no gene assigned.
- YLR057W_DSB_M9_misf_G3 -> YLR057W_DSB_M9_misf_G4 in the endoplasmic reticulum. YLR057W DSB M9 GPImisfoldII, no gene assigned.
- YLR057W_DSB_M9_misf_G4 -> YLR057W_DSB_M9_misf_G5 in the endoplasmic reticulum. YLR057W_DSB_M9_Survaliancecplx formation of misfoled protein_Yos9p_Hrd3p_Hrd1p_Usa1p_Der1p, no gene assigned.
- 10 oxygen + 20 glutathione + YLR057W_DSB_M9_misf -> 10 glutathione disulfide + 10 hydrogen peroxide + YLR057W_DSB_M9_misf2 in the endoplasmic reticulum. YLR057W DSB M9 cycle accumulation sec pdi1p ero1p complex, no gene assigned.
- 210 H2O + 210 ATP + YLR057W_DSB_M9_misf2 -> 210 H+ + 210 phosphate + 210 ADP + YLR057W_DSB_M9_misfolding_acc in the endoplasmic reticulum. YLR057W DSB M9 cycle accumulation sec acc kar2p complex, no gene assigned.
- 2 PDI-ox + YLR109W_Kar2ATPcplx -> 2 PDI + YLR109W_DSB in the endoplasmic reticulum. YLR109W_DSB_PDI_II_PDI1_ERV2_Ero1p_complex Formation of folding complex with Kar2ATP and disulfide bond formation, no gene assigned.
- 4 H2O + 4 ATP + YLR109W_DSB -> 4 H+ + 4 phosphate + 4 ADP + YLR109W_DSB_misf in the endoplasmic reticulum. YLR109W DSB ERAD misfold sec Kar2p complex, no gene assigned.
- 4 glutathione + YLR109W_DSB_misf -> 4 H+ + 2 glutathione disulfide + YLR109W_DSB_misf_G1 in the endoplasmic reticulum. YLR109W DSB ERAD2A sec Pdi1p complex, no gene assigned.
- YLR109W_DSB_misf_G1 -> YLR109W_DSB_misf_G2 in the endoplasmic reticulum. YLR109W_DSB_ER no real function3, no gene assigned.
- YLR109W_DSB_misf_G2 -> YLR109W_DSB_misf_G3 in the endoplasmic reticulum. YLR109W_DSB_ER no real function4, no gene assigned.
- YLR109W_DSB_misf_G3 -> YLR109W_DSB_misf_G4 in the endoplasmic reticulum. YLR109W DSB GPImisfoldII, no gene assigned.
- YLR109W_DSB_misf_G4 -> YLR109W_DSB_misf_G5 in the endoplasmic reticulum. YLR109W_DSB_Survaliancecplx formation of misfoled protein_Yos9p_Hrd3p_Hrd1p_Usa1p_Der1p, no gene assigned.
- 20 oxygen + 40 glutathione + YLR109W_DSB_misf -> 20 glutathione disulfide + 20 hydrogen peroxide + YLR109W_DSB_misf2 in the endoplasmic reticulum. YLR109W DSB cycle accumulation sec pdi1p ero1p complex, no gene assigned.
- 40 H2O + 40 ATP + YLR109W_DSB_misf2 -> 40 H+ + 40 phosphate + 40 ADP + YLR109W_DSB_misfolding_acc in the endoplasmic reticulum. YLR109W DSB cycle accumulation sec acc kar2p complex, no gene assigned.
- H2O + GTP + YLR109W_DSB -> H+ + phosphate + GDP + YLR109W_DSB_COP_coated in the endoplasmic reticulum. YLR109W_DSB_s_COPII_normal_ERGL1A_sec_Sec12p_Sar1p_Sec23p_Sec24p_Erv29p_Bet1p_Bos1p_complex Pre budding complex forming for soluble proteins, no gene assigned.
- 5 PDI-ox + YML130C_Kar2ATPcplx -> 5 PDI + YML130C_DSB in the endoplasmic reticulum. YML130C_DSB_PDI_II_PDI1_ERV2_Ero1p_complex Formation of folding complex with Kar2ATP and disulfide bond formation, no gene assigned.
- 9 Glucose(3)Mannose(9)GlucoseNAc(2)-PP-dolichol + YML130C_DSB -> 9 dolichyl phosphate + YML130C_DSB_G3M9 in the endoplasmic reticulum. YML130C_DSB_ERNG_NG_OSTC_complex ER N-glycosylation, no gene assigned.
- 9 H2O + YML130C_DSB_G3M9 -> 9 D-glucose + YML130C_DSB_G2M9 in the endoplasmic reticulum. YML130C_DSB_ERNG_FLI_NG_Cwh41p_complex ER Glycan trimming I, no gene assigned.
- 9 H2O + YML130C_DSB_G2M9 -> 9 D-glucose + YML130C_DSB_G1M9 in the endoplasmic reticulum. YML130C_DSB_ERNG_FLII_NG_Rot2p_complex ER Glycan trimming II, no gene assigned.
- 9 H2O + YML130C_DSB_G1M9 -> 9 D-glucose + YML130C_DSB_M9 in the endoplasmic reticulum. YML130C_DSB_ERNG_FLIII_NG_Rot2p_complex ER Glycan trimming III, no gene assigned.
- 9 H2O + YML130C_DSB_M9 -> 9 D-mannose + YML130C_DSB_M8 in the endoplasmic reticulum. YML130C_DSB_ERNG_FLIV_NG_Mns1p_complex ER demanosylation I, no gene assigned.
- H2O + GTP + YML130C_DSB_M8 -> H+ + phosphate + GDP + YML130C_DSB_M8_COP_coated in the endoplasmic reticulum. YML130C_DSB_M8_s_COPII_normal_ERGL1A_sec_Sec12p_Sar1p_Sec23p_Sec24p_Erv29p_Bet1p_Bos1p_complex Pre budding complex forming for soluble proteins, no gene assigned.
- 14 H2O + 14 ATP + YML130C_DSB_M9 -> 14 H+ + 14 phosphate + 14 ADP + YML130C_DSB_M9_misf in the endoplasmic reticulum. YML130C DSB M9 ERAD misfold sec Kar2p complex, no gene assigned.
- 10 glutathione + YML130C_DSB_M9_misf -> 10 H+ + 5 glutathione disulfide + YML130C_DSB_M9_misf_G1 in the endoplasmic reticulum. YML130C DSB M9 ERAD2A sec Pdi1p complex, no gene assigned.
- 9 H2O + YML130C_DSB_M9_misf_G1 -> 9 D-mannose + YML130C_DSB_M9_misf_G2 in the endoplasmic reticulum. YML130C_DSB_M9_ER demanosylation_s_ERAD3A_sec_Mns1p_complex, no gene assigned.
- 9 H2O + YML130C_DSB_M9_misf_G2 -> 9 D-mannose + YML130C_DSB_M9_misf_G3 in the endoplasmic reticulum. YML130C_DSB_M9_ERNG_FL_NG_Htm1p_Pdi1P complex ER demanosylation, no gene assigned.
- YML130C_DSB_M9_misf_G3 -> YML130C_DSB_M9_misf_G4 in the endoplasmic reticulum. YML130C DSB M9 GPImisfoldII, no gene assigned.
- YML130C_DSB_M9_misf_G4 -> YML130C_DSB_M9_misf_G5 in the endoplasmic reticulum. YML130C_DSB_M9_Survaliancecplx formation of misfoled protein_Yos9p_Hrd3p_Hrd1p_Usa1p_Der1p, no gene assigned.